HOT1A3_2OrMore_nogap_model_SEED_model (wosnat/HOT1A3-model): Riboflavin metabolism
Organism: an organism or community that the file does not name
10 reactions and 7 genes.
The model file names no subsystems; reactions are grouped by the subsystem or pathway that their identifiers have in BiGG, VMH, KEGG or MetaCyc, so a group may be only a fragment of its pathway.

- D-Ribulose5-phosphate → Formate + H+ + 3-4-dihydroxy-2-butanone4-phosphate in the cytosol_0. D ribulose 5 phosphate formate lyase L 3 4 dihydroxybutan 2 one 4 phosphate forming (EC 4.1.99.12), encoded by ACZ81_RS13030.
- 4--1-D-Ribitylamino-5-aminouracil + 3-4-dihydroxy-2-butanone4-phosphate → 2 H2O + Phosphate + H+ + 6-7-Dimethyl-8--1-D-ribityllumazine in the cytosol_0. 5 amino 6 D ribitylaminouracil butanedionetransferase (EC 2.5.1.78), encoded by ACZ81_RS13025.
- H+ + 2 6-7-Dimethyl-8--1-D-ribityllumazine → Riboflavin + 4--1-D-Ribitylamino-5-aminouracil in the cytosol_0. 6 7 Dimethyl 8 1 D ribityllumazine 6 7 dimethyl 8 1 D ribityllumazine 2 3 butanediyltransferase (EC 2.5.1.9), encoded by ACZ81_RS13035.
- ATP + Riboflavin ⇌ ADP + FMN + H+ in the cytosol_0. ATP:riboflavin 5'-phosphotransferase (EC 2.7.1.26), encoded by ACZ81_RS13260.
- ATP + FMN → PPi + FAD in the cytosol_0. ATP:FMN adenylyltransferase (EC 2.7.7.2), encoded by ACZ81_RS13260.
- H2O + FMN → Phosphate + Riboflavin in the cytosol_0. Riboflavin-5-phosphate phosphohydrolase (acid optimum) (EC 3.1.3.-, 3.1.3.102, 3.1.3.2), encoded by ACZ81_RS00825.
- 3 H2O + GTP → PPi + Formate + 3 H+ + 2,5-Diamino-6-(5'-phosphoribosylamino)-4-pyrimidineone in the cytosol_0. GTP 7 8 8 9 dihydrolase diphosphate forming (EC 3.5.4.25), encoded by ACZ81_RS13030 or ACZ81_RS00760.
- H2O + H+ + 2,5-Diamino-6-(5'-phosphoribosylamino)-4-pyrimidineone → NH3 + 5-Amino-6--5-phosphoribosylaminouracil in the cytosol_0. 2 5 Diamino 6 hydroxy 4 5 phosphoribosylamino pyrimidine 2 aminohydrolase (EC 3.5.4.26), encoded by ACZ81_RS13040.
- NADP + 5-Amino-6--5-phosphoribitylaminouracil ⇌ NADPH + H+ + 5-Amino-6--5-phosphoribosylaminouracil in the cytosol_0. 5-amino-6-(5-phosphoribitylamino)uracil:NADP+ 1'-oxidoreductase (EC 1.1.1.193), encoded by ACZ81_RS13040.
- H2O + 5-Amino-6--5-phosphoribitylaminouracil → Phosphate + 4--1-D-Ribitylamino-5-aminouracil in the cytosol_0. pyrimidine phosphatase (EC 3.1.3.-, 3.1.3.104), encoded by ACZ81_RS00825.

Genes: ACZ81_RS13030, ACZ81_RS13260, ACZ81_RS00760, ACZ81_RS00825, ACZ81_RS13025, ACZ81_RS13035, ACZ81_RS13040